Cardiolipin Biosynthesis CL(16:0/16:1(9Z)/20:2(11Z,14Z)/18:2(9Z,12Z)) (SMP0664220)

Organism: Rattus norvegicus
Category: Metabolite Pathway / Metabolic
Propagated by homology from SMP0223706

Summary
Cardiolipin (CL) is an important component of the inner mitochondrial membrane where it constitutes about 20% of the total lipid composition. It is essential for the optimal function of numerous enzymes that are involved in mitochondrial energy metabolism (Wikipedia). Cardiolipin biosynthesis occurs mainly in the mitochondria, but there also exists an alternative synthesis route for CDP-diacylglycerol that takes place in the endoplasmic reticulum. This second route may supplement this pathway. All membrane-localized enzymes are coloured dark green in the image. First, dihydroxyacetone phosphate (or glycerone phosphate) from glycolysis is used by the cytosolic enzyme glycerol-3-phosphate dehydrogenase [NAD(+)] to synthesize sn-glycerol 3-phosphate. Second, the mitochondrial outer membrane enzyme glycerol-3-phosphate acyltransferase esterifies an acyl-group to the sn-1 position of sn-glycerol 3-phosphate to form 1-acyl-sn-glycerol 3-phosphate (lysophosphatidic acid or LPA). Third, the enzyme 1-acyl-sn-glycerol-3-phosphate acyltransferase converts LPA into phosphatidic acid (PA or 1,2-diacyl-sn-glycerol 3-phosphate) by esterifying an acyl-group to the sn-2 position of the glycerol backbone. PA is then transferred to the inner mitochondrial membrane to continue cardiolipin synthesis. Fourth, magnesium-dependent phosphatidate cytidylyltransferase catalyzes the conversion of PA into CDP-diacylglycerol. Fifth, CDP-diacylglycerol--glycerol-3-phosphate 3-phosphatidyltransferase synthesizes phosphatidylglycerophosphate (PGP). Sixth, phosphatidylglycerophosphatase and protein-tyrosine phosphatase dephosphorylates PGP to form phosphatidylglycerol (PG). Last, cardiolipin synthase catalyzes the synthesis of cardiolipin by transferring a phosphatidyl group from a second CDP-diacylglycerol to PG. It requires a divalent metal cation cofactor.

References
PMID 15057822, PMID 22673903, PMID 15489334, PMID 15632090